Cardiolipin Biosynthesis CL(14:0/18:3(9Z,12Z,15Z)/18:3(9Z,12Z,15Z)/22:0) (SMP0096899, PW097922)

Organism: Drosophila melanogaster
Category: Metabolic

Description:
Cardiolipin (CL) is an important component of the inner mitochondrial membrane where it constitutes about 20% of the total lipid composition. It is essential for the optimal function of numerous enzymes that are involved in mitochondrial energy metabolism (Wikipedia). Cardiolipin biosynthesis occurs mainly in the mitochondria, but there also exists an alternative synthesis route for CDP-diacylglycerol that takes place in the endoplasmic reticulum. This second route may supplement this pathway. All membrane-localized enzymes are coloured dark green in the image. First, dihydroxyacetone phosphate (or glycerone phosphate) from glycolysis is used by the cytosolic enzyme glycerol-3-phosphate dehydrogenase [NAD(+)] to synthesize sn-glycerol 3-phosphate. Second, the mitochondrial outer membrane enzyme glycerol-3-phosphate acyltransferase esterifies an acyl-group to the sn-1 position of sn-glycerol 3-phosphate to form 1-acyl-sn-glycerol 3-phosphate (lysophosphatidic acid or LPA). Third, the enzyme 1-acyl-sn-glycerol-3-phosphate acyltransferase converts LPA into phosphatidic acid (PA or 1,2-diacyl-sn-glycerol 3-phosphate) by esterifying an acyl-group to the sn-2 position of the glycerol backbone. PA is then transferred to the inner mitochondrial membrane to continue cardiolipin synthesis. Fourth, magnesium-dependent phosphatidate cytidylyltransferase catalyzes the conversion of PA into CDP-diacylglycerol. Fifth, CDP-diacylglycerol--glycerol-3-phosphate 3-phosphatidyltransferase synthesizes phosphatidylglycerophosphate (PGP). Sixth, phosphatidylglycerophosphatase and protein-tyrosine phosphatase dephosphorylates PGP to form phosphatidylglycerol (PG). Last, cardiolipin synthase catalyzes the synthesis of cardiolipin by transferring a phosphatidyl group from a second CDP-diacylglycerol to PG. It requires a divalent metal cation cofactor.

Steps:
1. NADH + Dihydroxyacetone phosphate + Hydrogen Ion => NAD + Glycerol 3-phosphate; catalysed by Glycerol-3-phosphate dehydrogenase [NAD(+)], cytoplasmic (Gpdh)
2. Tetradecanoyl-CoA + Glycerol 3-phosphate => Coenzyme A + LPA(14:0/0:0); catalysed by BcDNA.GH07066 (mino)
3. alpha-Linolenoyl-CoA + LPA(14:0/0:0) => Coenzyme A + PA(14:0/18:3(9Z,12Z,15Z)); catalysed by 1-acyl-sn-glycerol-3-phosphate acyltransferase (Agpat1)
4. Transport: PA(14:0/18:3(9Z,12Z,15Z)) [Mitochondrial Outer Membrane] => PA(14:0/18:3(9Z,12Z,15Z)) [Mitochondrial Inner Membrane]
5. Cytidine triphosphate + PA(14:0/18:3(9Z,12Z,15Z)) => CDP-DG(14:0/18:3(9Z,12Z,15Z)) + Pyrophosphate; catalysed by Phosphatidate cytidylyltransferase (CdsA-RA); EC 2.7.7.41
6. CDP-DG(14:0/18:3(9Z,12Z,15Z)) + Glycerol 3-phosphate => Cytidine monophosphate + PGP(14:0/18:3(9Z,12Z,15Z)); catalysed by CDP-diacylglycerol--glycerol-3-phosphate 3-phosphatidyltransferase (PL D); EC 2.7.8.5
7. Water + PGP(14:0/18:3(9Z,12Z,15Z)) => PG(14:0/18:3(9Z,12Z,15Z)) + Phosphate; catalysed by Phosphatidylglycerophosphatase and protein-tyrosine phosphatase 1 (PTPMT1)
8. CDP-DG(18:3(9Z,12Z,15Z)/22:0) + PG(14:0/18:3(9Z,12Z,15Z)) => Cytidine monophosphate + CL(14:0/18:3(9Z,12Z,15Z)/18:3(9Z,12Z,15Z)/22:0); catalysed by Probable cardiolipin synthase (CMP-forming) (CLS)

Linked pathways:
Glycolysis via Dihydroxyacetone phosphate

Proteins:
Phosphatidate cytidylyltransferase (CdsA-RA, B6IDT4); BcDNA.GH07066 (mino, Q9Y137); 1-acyl-sn-glycerol-3-phosphate acyltransferase (Agpat1, Q9VYJ4); Glycerol-3-phosphate dehydrogenase [NAD(+)], cytoplasmic (Gpdh, Q9VML0); CDP-diacylglycerol--glycerol-3-phosphate 3-phosphatidyltransferase (PL D, Q9VE36); Phosphatidylglycerophosphatase and protein-tyrosine phosphatase 1 (PTPMT1, Q9VCI6); Probable cardiolipin synthase (CMP-forming) (CLS, Q9VBN4)

Metabolites:
CDP-DG(14:0/18:3(9Z,12Z,15Z)); CDP-DG(18:3(9Z,12Z,15Z)/22:0); CL(14:0/18:3(9Z,12Z,15Z)/18:3(9Z,12Z,15Z)/22:0); Coenzyme A; Cytidine monophosphate; Cytidine triphosphate; Dihydroxyacetone phosphate; Glycerol 3-phosphate; Hydrogen Ion; LPA(14:0/0:0); NAD; NADH; PA(14:0/18:3(9Z,12Z,15Z)); PG(14:0/18:3(9Z,12Z,15Z)); PGP(14:0/18:3(9Z,12Z,15Z)); Phosphate; Pyrophosphate; Tetradecanoyl-CoA; Water; alpha-Linolenoyl-CoA

References:
PMID 21676256, PMID 22409430